ArabidopsisCoreModel (emilpaulitz/PCM): Glycine, serine and threonine metabolism
Organism: Arabidopsis thaliana
5 reactions and 7 genes.
The model file names no subsystems; reactions are grouped by the subsystem or pathway that their identifiers have in BiGG, VMH, KEGG or MetaCyc, so a group may be only a fragment of its pathway.

1. Glu:GLX aminotransferase (GGAT_p), EC 2.6.1.4
   Glyoxylate + L-Glutamate => Glycine + 2-Oxoglutarate  (peroxisome)
   Genes: GGT1 [AT1G23310] or AOAT2 [AT1G70580]

2. Ser:GLX aminotransferase (SGAT_p), EC 2.6.1.45
   Glyoxylate + L-Serine => Glycine + Hydroxypyruvate  (peroxisome)
   Genes: AGT [AT2G13360]

3. Gly hydroxymethyltransferase (GlyHMT_c), EC 2.1.2.1
   H2O + Glycine + 5,10-Methylenetetrahydrofolate <=> 5,6,7,8-Tetrahydrofolate + L-Serine  (cytosol)
   Genes: SHM4 [AT4G13930] or EDA36 [AT4G13890]

4. GCEA dehydrogenase (GCEADH_c), EC 1.1.1.29
   H+ + NADPH + Hydroxypyruvate => NADP+ + Glycerate  (cytosol)
   Genes: AT1G79870

5. O-phospho-L-serine phosphohydrolase (PSP), EC 3.1.3.3
   H2O + O-Phospho-L-serine => 2 H+ + Orthophosphate + L-Serine  (chloroplast)
   Genes: slr1124